One subsystem of The Consensus Genome-Scale Metabolic Model of Kluyveromyces marxianus (LabFisUFV/KmarxianusEthanol), a genome-scale metabolic model of Kluyveromyces marxianus: 12 reactions and 6 genes.

- ATP + H+ + thiamine + 12.1257 prot_W0TCH6 -> AMP + TDP in the cytoplasm. ATP:thiamine diphosphotransferase (EC 2.7.6.2), encoded by KLMA_40487.
- ATP + TDP + 1.81468 prot_W0TCH6 -> ADP + 2 H+ + TTP in the cytoplasm. ATP:thiamine-diphosphate phosphotransferase (EC 2.7.4.15, 2.7.6.2), encoded by KLMA_40487.
- ATP + TDP + 1.65204 prot_W0TA94 -> ADP + 2 H+ + TTP in the cytoplasm. ATP:thiamine-diphosphate phosphotransferase (EC 2.7.4.15, 2.7.6.2), encoded by THI80.
- ATP + H+ + thiamine + 1.88336 prot_W0TA94 -> AMP + TDP in the cytoplasm. ATP:thiamine diphosphotransferase (EC 2.7.6.2), encoded by THI80.
- 4-amino-5-hydroxymethyl-2-methylpyrimidine + ATP + 14.2526 prot_W0T6V5 -> 4-amino-2-methyl-5-phosphomethylpyrimidine + ADP + H+ in the cytoplasm. ATP:4-amino-5-hydroxymethyl-2-methylpyrimidine 5-phosphotransferase (EC 2.7.1.49), encoded by THI20.
- 4-amino-2-methyl-5-phosphomethylpyrimidine + ATP + 33.9364 prot_W0T6V5 -> 4-amino-2-methyl-5-diphosphomethylpyrimidine + ADP in the cytoplasm. ATP:4-amino-2-methyl-5-phosphomethylpyrimidine phosphotransferase (EC 2.7.4.7), encoded by THI20.
- 4-amino-2-methyl-5-diphosphomethylpyrimidine + 4-methyl-5-(2-phosphonooxyethyl)thiazole + 3 H+ + 7.60819 prot_W0TCN8 -> diphosphate + TMP in the cytoplasm. 2-methyl-4-amino-5-hydroxymethylpyrimidine-diphosphate:4-methyl-5-(2-phosphoethyl)-thiazole 2-methyl-4-aminopyridine-5-methenyltransferase (EC 2.5.1.3), encoded by THI6.
- 5-(2-hydroxyethyl)-4-methylthiazole + ATP + 18.234 prot_W0TCN8 -> 4-methyl-5-(2-phosphonooxyethyl)thiazole + ADP + H+ in the cytoplasm. ATP:4-methyl-5-(2-hydroxyethyl)-thiazole 2-phosphotransferase (EC 2.7.1.50), encoded by THI6.
- L-cysteine + [enzyme]-cysteine + 2.25828 prot_W0TEL7 -> L-alanine + [enzyme]-S-sulfanylcysteine in the cytoplasm. L-cysteine:[ThiI] sulfurtransferase (EC 2.8.1.7), encoded by KLMA_60222.
- L-alanine + [enzyme]-S-sulfanylcysteine + 2.08395 prot_W0TEL7 -> L-cysteine + [enzyme]-cysteine in the cytoplasm. L-cysteine:[ThiI] sulfurtransferase (reversible) (EC 2.8.1.7), encoded by KLMA_60222.
- L-cysteine + [enzyme]-cysteine + 34.0104 prot_W0T5Q3 -> L-alanine + [enzyme]-S-sulfanylcysteine in the cytoplasm. L-cysteine:[ThiI] sulfurtransferase (EC 2.8.1.7), encoded by NFS1.
- L-alanine + [enzyme]-S-sulfanylcysteine + 1.94809 prot_W0T5Q3 -> L-cysteine + [enzyme]-cysteine in the cytoplasm. L-cysteine:[ThiI] sulfurtransferase (reversible) (EC 2.8.1.7), encoded by NFS1.

Genes: KLMA_40487, THI80, THI6, THI20, KLMA_60222, NFS1

Subsystem: Thiamine metabolism